AGORA2 Salmonella enterica subsp enterica serovar Heidelberg str SL486: Peptide metabolism
Organism: Salmonella enterica subsp enterica serovar Heidelberg str SL486
18 reactions and 9 genes.

1. Hydrolysis of L-alanyl-L-aspartate (ALAASP1c), EC 3.4.11.23
   L-alanyl-L-aspartate + H2O ⇌ L-alanine + L-aspartate  (cytosol)
   Genes: (SEHB_RS21630 or WP_001018214.1) or SEHB_RS17250 or SEHB_RS16480 or SEHB_RS00330 or SEHB_RS03265 or (WP_000133544.1 or SEHB_RS14255) or (SEHB_RS17075 or SEHB_RS03265)

2. Hydrolysis of L-alanyl-L-glutamine (ALAGLN1c), EC 3.4.11.23
   L-alanyl-L-glutamine + H2O ⇌ L-alanine + L-glutamine  (cytosol)
   Genes: (SEHB_RS21630 or WP_001018214.1) or SEHB_RS17250 or SEHB_RS16480 or SEHB_RS00330 or SEHB_RS03265 or (WP_000133544.1 or SEHB_RS14255) or (SEHB_RS03265 or SEHB_RS17075)

3. Hydrolysis of L-alanyl-L-glutamate (ALAGLU1c), EC 3.4.11.23
   L-alanyl-L-glutamate + H2O ⇌ L-alanine + L-glutamate  (cytosol)
   Genes: (SEHB_RS21630 or WP_001018214.1) or SEHB_RS17250 or SEHB_RS16480 or SEHB_RS00330 or SEHB_RS03265 or (WP_000133544.1 or SEHB_RS14255) or (SEHB_RS03265 or SEHB_RS17075)

4. Hydrolysis of L-alanylglycine (ALAGLY1c), EC 3.4.11.23
   L-alanylglycine + H2O ⇌ L-alanine + Glycine  (cytosol)
   Genes: (WP_001018214.1 or SEHB_RS21630) or SEHB_RS17250 or SEHB_RS16480 or SEHB_RS00330 or SEHB_RS03265 or (WP_000133544.1 or SEHB_RS14255) or (SEHB_RS17075 or SEHB_RS03265)

5. Hydrolysis of L-alanyl-L-histidine (ALAHIS1c), EC 3.4.11.23
   L-alanyl-L-histidine + H2O ⇌ L-alanine + L-histidine  (cytosol)
   Genes: (SEHB_RS21630 or WP_001018214.1) or SEHB_RS17250 or SEHB_RS16480 or SEHB_RS00330 or SEHB_RS03265 or (SEHB_RS14255 or WP_000133544.1) or (SEHB_RS03265 or SEHB_RS17075)

6. Hydrolysis of L-alanyl-L-leucine (ALALEU1c), EC 3.4.11.23
   L-alanyl-L-leucine + H2O ⇌ L-alanine + L-leucine  (cytosol)
   Genes: (WP_001018214.1 or SEHB_RS21630) or SEHB_RS17250 or SEHB_RS16480 or SEHB_RS00330 or SEHB_RS03265 or (SEHB_RS14255 or WP_000133544.1) or (SEHB_RS03265 or SEHB_RS17075)

7. Hydrolysis of L-alanyl-L-threonine (ALATHR1c), EC 3.4.11.23
   L-alanyl-L-threonine + H2O ⇌ L-alanine + L-threonine  (cytosol)
   Genes: (SEHB_RS21630 or WP_001018214.1) or SEHB_RS17250 or SEHB_RS16480 or SEHB_RS00330 or SEHB_RS03265 or (SEHB_RS14255 or WP_000133544.1) or (SEHB_RS17075 or SEHB_RS03265)

8. Hydrolysis of L-methionyl-L-alanine (METALA1c), EC 3.4.11.23
   H2O + L-methionyl-L-alanine ⇌ L-alanine + L-methionine  (cytosol)
   Genes: (SEHB_RS21630 or WP_001018214.1) or SEHB_RS17250 or SEHB_RS16480 or SEHB_RS00330 or SEHB_RS03265 or (SEHB_RS14255 or WP_000133544.1) or (SEHB_RS03265 or SEHB_RS17075)

9. Hydrolysis of Glycyl-L-methionine (GLYMET1c), EC 3.4.11.23
   Glycyl-L-methionine + H2O ⇌ Glycine + L-methionine  (cytosol)
   Genes: (SEHB_RS21630 or WP_001018214.1) or SEHB_RS17250 or SEHB_RS16480 or SEHB_RS00330 or SEHB_RS03265 or (WP_000133544.1 or SEHB_RS14255) or (SEHB_RS03265 or SEHB_RS17075)

10. Hydrolysis of Glycyl-L-asparagine (GLYASN1c), EC 3.4.11.23
   Glycyl-L-asparagine + H2O ⇌ L-asparagine + Glycine  (cytosol)
   Genes: (SEHB_RS21630 or WP_001018214.1) or SEHB_RS17250 or SEHB_RS16480 or SEHB_RS00330 or SEHB_RS03265 or (WP_000133544.1 or SEHB_RS14255) or (SEHB_RS03265 or SEHB_RS17075)

11. Hydrolysis of Glycyl-L-aspartate (GLYASP1c), EC 3.4.11.23
   Glycyl-L-aspartate + H2O ⇌ L-aspartate + Glycine  (cytosol)
   Genes: (SEHB_RS21630 or WP_001018214.1) or SEHB_RS17250 or SEHB_RS16480 or SEHB_RS00330 or SEHB_RS03265 or (SEHB_RS14255 or WP_000133544.1) or (SEHB_RS17075 or SEHB_RS03265)

12. Hydrolysis of Glycyl-L-glutamine (GLYGLN1c), EC 3.4.11.23
   Glycyl-L-glutamine + H2O ⇌ L-glutamine + Glycine  (cytosol)
   Genes: (WP_001018214.1 or SEHB_RS21630) or SEHB_RS17250 or SEHB_RS16480 or SEHB_RS00330 or SEHB_RS03265 or (SEHB_RS14255 or WP_000133544.1) or (SEHB_RS17075 or SEHB_RS03265)

13. Hydrolysis of Glycyl-L-glutamate (GLYGLU1c), EC 3.4.11.23
   Glycyl-L-glutamate + H2O ⇌ L-glutamate + Glycine  (cytosol)
   Genes: (SEHB_RS21630 or WP_001018214.1) or SEHB_RS17250 or SEHB_RS16480 or SEHB_RS00330 or SEHB_RS03265 or (SEHB_RS14255 or WP_000133544.1) or (SEHB_RS03265 or SEHB_RS17075)

14. Hydrolysis of Glycylleucine (GLYLEUHYDROc), EC 3.4.11.2
   Glycylleucine + H2O ⇌ Glycine + L-leucine  (cytosol)
   Genes: (WP_001018214.1 or SEHB_RS21630) or SEHB_RS17250 or SEHB_RS16480 or SEHB_RS00330 or SEHB_RS03265 or (SEHB_RS14255 or WP_000133544.1) or (SEHB_RS17075 or SEHB_RS03265)

15. Hydrolysis of Glycylphenylalanine (GLYPHEHYc), EC 3.4.11.2
   Glycylphenylalanine + H2O ⇌ Glycine + L-phenylalanine  (cytosol)
   Genes: (SEHB_RS21630 or WP_001018214.1) or SEHB_RS17250 or SEHB_RS16480 or SEHB_RS00330 or SEHB_RS03265 or (WP_000133544.1 or SEHB_RS14255) or (SEHB_RS17075 or SEHB_RS03265)

16. Hydrolysis of Prolylglycine (GLYPROPRO1c), EC 3.4.13.18
   Glycylproline + H2O ⇌ Glycine + L-proline  (cytosol)
   Genes: (SEHB_RS21630 or WP_001018214.1) or SEHB_RS17250 or SEHB_RS16480 or SEHB_RS00330 or SEHB_RS03265 or (WP_000133544.1 or SEHB_RS14255) or (SEHB_RS17075 or SEHB_RS03265)

17. Hydrolysis of Glycyl-L-tyrosine (GLYTYR1c), EC 3.4.11.23
   Glycyl-L-tyrosine + H2O ⇌ Glycine + L-tyrosine  (cytosol)
   Genes: (SEHB_RS21630 or WP_001018214.1) or SEHB_RS17250 or SEHB_RS16480 or SEHB_RS00330 or SEHB_RS03265 or (SEHB_RS14255 or WP_000133544.1) or (SEHB_RS03265 or SEHB_RS17075)

18. Gly-Cys aminopeptidase (AMPTASEGC)
   Gly-Cys + H2O → L-cysteine + Glycine  (cytosol)
   Genes: (SEHB_RS21630 or WP_001018214.1) or SEHB_RS17250 or SEHB_RS16480 or SEHB_RS00330 or SEHB_RS03265 or (SEHB_RS14255 or WP_000133544.1) or (SEHB_RS03265 or SEHB_RS17075)